2-Oxocarboxylic acid metabolism in an organism or community that the file does not name
Subsystem of model_acaldus2 (ruirnunes/MicrobialCommunity), a genome-scale metabolic model of an organism or community that the file does not name. It holds 35 reactions and 25 genes.

- Oxaloacetate + H2O + Acetyl-CoA -> CoA + Citrate in the cytoplasmic. Acetyl-CoA + H2O + Oxaloacetate => Citrate + CoA (EC 2.3.3.3, 2.3.3.1), encoded by Atc_0272.
- Citrate <-> cis-Aconitate + H2O in the cytoplasmic. Citrate <=> cis-Aconitate + H2O (EC 4.2.1.3), encoded by Atc_2441.
- Isocitrate <-> cis-Aconitate + H2O in the cytoplasmic. Isocitrate <=> cis-Aconitate + H2O (EC 4.2.1.3), encoded by Atc_2441.
- Citrate <-> Isocitrate in the cytoplasmic. Citrate <=> Isocitrate (EC 4.2.1.3), encoded by Atc_2441.
- NADP+ + Isocitrate <-> Oxalosuccinate + NADPH + H+ in the cytoplasmic. Isocitrate + NADP+ <=> Oxalosuccinate + NADPH + H+ (EC 3.5.4.13), encoded by Atc_2500.
- Oxalosuccinate <-> CO2 + 2-Oxoglutarate in the cytoplasmic. Oxalosuccinate <=> 2-Oxoglutarate + CO2 (EC 1.1.1.42), encoded by Atc_2440.
- N-Acetyl-L-glutamate 5-semialdehyde + L-Glutamate <-> N-Acetylornithine + 2-Oxoglutarate in the cytoplasmic. N-Acetyl-L-glutamate 5-semialdehyde + L-Glutamate <=> N-Acetylornithine + 2-Oxoglutarate (EC 2.6.1.11), encoded by Atc_2451.
- N-Acetylornithine + L-Glutamate -> N-Acetyl-L-glutamate + L-Ornithine in the cytoplasmic. N-Acetylornithine + L-Glutamate => L-Ornithine + N-Acetyl-L-glutamate (EC 2.3.1.35), encoded by Atc_2644.
- N-Acetyl-L-glutamate + ATP <-> ADP + N-Acetyl-L-glutamate 5-phosphate in the cytoplasmic. ATP + N-Acetyl-L-glutamate <=> ADP + N-Acetyl-L-glutamate 5-phosphate (EC 2.7.2.8), encoded by Atc_2614.
- NADPH + N-Acetyl-L-glutamate 5-phosphate + H+ <-> NADP+ + N-Acetyl-L-glutamate 5-semialdehyde + Orthophosphate in the cytoplasmic. N-Acetyl-L-glutamate 5-phosphate + NADPH + H+ <=> N-Acetyl-L-glutamate 5-semialdehyde + Orthophosphate + NADP+ (EC 1.2.1.38), encoded by Atc_0442.
- L-Glutamate + Acetyl-CoA <-> N-Acetyl-L-glutamate + CoA in the cytoplasmic. Acetyl-CoA + L-Glutamate <=> CoA + N-Acetyl-L-glutamate (EC 2.3.1.1), encoded by Atc_2644 or Atc_0818.
- Phenylpyruvate + L-Glutamate <-> L-Phenylalanine + 2-Oxoglutarate in the cytoplasmic. Phenylpyruvate + L-Glutamate <=> L-Phenylalanine + 2-Oxoglutarate (EC 2.6.1.57, 2.6.1.5, 2.6.1.1, 2.6.1.9), encoded by Atc_0955 or Atc_1389 or Atc_0354.
- 3-(4-Hydroxyphenyl)pyruvate + L-Glutamate <-> 2-Oxoglutarate + L-Tyrosine in the cytoplasmic. 3-(4-Hydroxyphenyl)pyruvate + L-Glutamate <=> L-Tyrosine + 2-Oxoglutarate (EC 2.6.1.57, 2.6.1.5, 2.6.1.1, 2.6.1.9), encoded by Atc_0955 or Atc_0354 or Atc_1389.
- (S)-3-Methyl-2-oxopentanoic acid + L-Glutamate <-> L-Isoleucine + 2-Oxoglutarate in the cytoplasmic. (S)-3-Methyl-2-oxopentanoic acid + L-Glutamate <=> L-Isoleucine + 2-Oxoglutarate (EC 2.6.1.42), encoded by Atc_1972.
- L-Glutamate + 3-Methyl-2-oxobutanoic acid <-> L-Valine + 2-Oxoglutarate in the cytoplasmic. 3-Methyl-2-oxobutanoic acid + L-Glutamate <=> L-Valine + 2-Oxoglutarate (EC 2.6.1.42, 2.6.1.6), encoded by Atc_1972.
- L-Alanine + 2-Oxoglutarate <-> L-Glutamate + Pyruvate in the cytoplasmic. L-Alanine + 2-Oxoglutarate <=> Pyruvate + L-Glutamate (EC 2.6.1.2), encoded by Atc_0309.
- 4-Methyl-2-oxopentanoate + L-Glutamate <-> L-Leucine + 2-Oxoglutarate in the cytoplasmic. 4-Methyl-2-oxopentanoate + L-Glutamate <=> L-Leucine + 2-Oxoglutarate (EC 2.6.1.42, 2.6.1.6), encoded by Atc_1972.
- NADP+ + Isocitrate <-> NADPH + CO2 + 2-Oxoglutarate + H+ in the cytoplasmic. Isocitrate + NADP+ <=> 2-Oxoglutarate + CO2 + NADPH + H+, no gene assigned.
- Oxaloacetate + L-Glutamate <-> L-Aspartate + 2-Oxoglutarate in the cytoplasmic. Oxaloacetate + L-Glutamate <=> L-Aspartate + 2-Oxoglutarate (EC 2.1.4.1), no gene assigned.
- L-Aspartate + ATP -> ADP + 4-Phospho-L-aspartate in the cytoplasmic. ATP + L-Aspartate => ADP + 4-Phospho-L-aspartate (EC 2.7.2.4), encoded by Atc_2450.
- NADPH + H+ + 4-Phospho-L-aspartate <-> NADP+ + L-Aspartate 4-semialdehyde + Orthophosphate in the cytoplasmic. 4-Phospho-L-aspartate + NADPH + H+ <=> L-Aspartate 4-semialdehyde + Orthophosphate + NADP+ (EC 1.2.1.11), encoded by Atc_2176.
- 2-Oxobutanoate + Pyruvate -> (S)-2-Aceto-2-hydroxybutanoate + CO2 in the cytoplasmic. Pyruvate + 2-Oxobutanoate => (S)-2-Aceto-2-hydroxybutanoate + CO2 (EC 4.2.1.105), no gene assigned.
- (S)-2-Aceto-2-hydroxybutanoate <-> (R)-3-Hydroxy-3-methyl-2-oxopentanoate in the cytoplasmic. (S)-2-Aceto-2-hydroxybutanoate <=> (R)-3-Hydroxy-3-methyl-2-oxopentanoate (EC 1.1.1.86, 5.4.99.3), encoded by Atc_1764.
- NADPH + (R)-3-Hydroxy-3-methyl-2-oxopentanoate + H+ -> NADP+ + (R)-2,3-Dihydroxy-3-methylpentanoate in the cytoplasmic. (R)-3-Hydroxy-3-methyl-2-oxopentanoate + NADPH + H+ => (R)-2,3-Dihydroxy-3-methylpentanoate + NADP+ (EC 1.1.1.86), encoded by Atc_1764.
- (R)-2,3-Dihydroxy-3-methylpentanoate -> (S)-3-Methyl-2-oxopentanoic acid + H2O in the cytoplasmic. (R)-2,3-Dihydroxy-3-methylpentanoate => (S)-3-Methyl-2-oxopentanoic acid + H2O (EC 4.2.1.9), encoded by Atc_0816 or Atc_1044.
- 2 Pyruvate -> (S)-2-Acetolactate + CO2 in the cytoplasmic. 2 Pyruvate => (S)-2-Acetolactate + CO2 (EC 2.2.1.6), encoded by Atc_1765 or Atc_1766.
- (S)-2-Acetolactate <-> 3-Hydroxy-3-methyl-2-oxobutanoic acid in the cytoplasmic. (S)-2-Acetolactate <=> 3-Hydroxy-3-methyl-2-oxobutanoic acid (EC 1.1.1.86, 5.4.99.3), encoded by Atc_1764.
- NADPH + 3-Hydroxy-3-methyl-2-oxobutanoic acid + H+ -> NADP+ + (R)-2,3-Dihydroxy-3-methylbutanoate in the cytoplasmic. 3-Hydroxy-3-methyl-2-oxobutanoic acid + NADPH + H+ => (R)-2,3-Dihydroxy-3-methylbutanoate + NADP+ (EC 1.1.1.86), encoded by Atc_1764.
- (R)-2,3-Dihydroxy-3-methylbutanoate -> H2O + 3-Methyl-2-oxobutanoic acid in the cytoplasmic. (R)-2,3-Dihydroxy-3-methylbutanoate => 3-Methyl-2-oxobutanoic acid + H2O (EC 4.2.1.9), encoded by Atc_0816 or Atc_1044.
- H2O + 3-Methyl-2-oxobutanoic acid + Acetyl-CoA -> CoA + alpha-Isopropylmalate in the cytoplasmic. Acetyl-CoA + 3-Methyl-2-oxobutanoic acid + H2O => alpha-Isopropylmalate + CoA (EC 2.3.3.13), encoded by Atc_2403.
- alpha-Isopropylmalate <-> H2O + 2-Isopropylmaleate in the cytoplasmic. alpha-Isopropylmalate <=> 2-Isopropylmaleate + H2O (EC 4.2.1.33), encoded by Atc_0640 or (Atc_0642 and Atc_0640).
- H2O + 2-Isopropylmaleate <-> (2R,3S)-3-Isopropylmalate in the cytoplasmic. 2-Isopropylmaleate + H2O <=> (2R,3S)-3-Isopropylmalate, no gene assigned.
- (2R,3S)-3-Isopropylmalate + NAD+ -> (2S)-2-Isopropyl-3-oxosuccinate + NADH + H+ in the cytoplasmic. (2R,3S)-3-Isopropylmalate + NAD+ => (2S)-2-Isopropyl-3-oxosuccinate + NADH + H+ (EC 1.1.1.85), encoded by Atc_2177.
- (2S)-2-Isopropyl-3-oxosuccinate -> CO2 + 4-Methyl-2-oxopentanoate in the cytoplasmic. (2S)-2-Isopropyl-3-oxosuccinate => 4-Methyl-2-oxopentanoate + CO2 (EC 1.1.1.85), encoded by Atc_2177.
- (2R,3S)-3-Isopropylmalate + NAD+ -> 4-Methyl-2-oxopentanoate + CO2 + NADH + H+ in the cytoplasmic. (2R,3S)-3-Isopropylmalate + NAD+ => 4-Methyl-2-oxopentanoate + CO2 + NADH + H+ (EC 1.1.1.85), encoded by Atc_2177.